Reactions with no subsystem in Clostridium sp. SY8519 (part 2 of 2)
Subsystem of KBase model GCF_000270305.1, a genome-scale metabolic model of Clostridium sp. SY8519. It holds 205 reactions and 156 genes.

reaction | equation | compartment | EC | gene rule | PMID
9-methyl-decanoyl-ACP:malonyl-[acyl-carrier-protein] C-acyltransferase (decarboxylating) | Malonyl-acyl-carrierprotein- + 9-methyl-decanoyl-ACP => CO2 + ACP + 11-methyl-3-oxo-dodecanoyl-ACP | cytosol | 2.3.1.0 | CXIVA_RS01830 and CXIVA_RS01850 | -
11-methyl-3-oxo-dodecanoyl-ACP:NADP+ oxidoreductase | NADPH + H+ + 11-methyl-3-oxo-dodecanoyl-ACP <=> NADP + 11-methyl-3-hydroxy-dodecanoyl-ACP | cytosol | 1.1.1.0 | CXIVA_RS01835 and CXIVA_RS08645 and CXIVA_RS03555 | -
11-methyl-3-hydroxy-dodecanoyl-ACP hydro-lyase | 11-methyl-3-hydroxy-dodecanoyl-ACP => H2O + 11-methyl-trans-dodec-2-enoyl-ACP | cytosol | 4.2.1.0 | - | -
11-methyl-trans-dodec-2-enoyl-ACP:NAD+ oxidoreductase (A-specific) | NADH + H+ + 11-methyl-trans-dodec-2-enoyl-ACP => NAD + 11-methyl-dodecanoyl-ACP | cytosol | 1.3.1.0 | - | -
11-methyl-dodecanoyl-ACP:malonyl-[acyl-carrier-protein] C-acyltransferase (decarboxylating) | Malonyl-acyl-carrierprotein- + 11-methyl-dodecanoyl-ACP => CO2 + ACP + 13-methyl-3-oxo-tetra-decanoyl-ACP | cytosol | 2.3.1.0 | CXIVA_RS01830 and CXIVA_RS01850 | -
13-methyl-3-oxo-tetra-decanoyl-ACP:NADP+ oxidoreductase | NADPH + H+ + 13-methyl-3-oxo-tetra-decanoyl-ACP <=> NADP + 13-methyl-3-hydroxy-tetra-decanoyl-ACP | cytosol | 1.1.1.0 | CXIVA_RS01835 and CXIVA_RS08645 and CXIVA_RS03555 | -
13-methyl-3-hydroxy-tetra-decanoyl-ACP hydro-lyase | 13-methyl-3-hydroxy-tetra-decanoyl-ACP => H2O + 13-methyl-trans-tetra-dec-2-enoyl-ACP | cytosol | 4.2.1.0 | - | -
13-methyl-trans-tetra-dec-2-enoyl-ACP:NAD+ oxidoreductase (A-specific) | NADH + H+ + 13-methyl-trans-tetra-dec-2-enoyl-ACP => NAD + 13-methyl-tetra-decanoyl-ACP | cytosol | 1.3.1.0 | - | -
13-methyl-tetra-decanoyl-ACP:malonyl-[acyl-carrier-protein] C-acyltransferase (decarboxylating) | Malonyl-acyl-carrierprotein- + 13-methyl-tetra-decanoyl-ACP => CO2 + ACP + 15-methyl-3-oxo-hexa-decanoyl-ACP | cytosol | 2.3.1.0 | CXIVA_RS01830 and CXIVA_RS01850 | -
15-methyl-3-oxo-hexa-decanoyl-ACP:NADP+ oxidoreductase | NADPH + H+ + 15-methyl-3-oxo-hexa-decanoyl-ACP <=> NADP + 15-methyl-3-hydroxy-hexa-decanoyl-ACP | cytosol | 1.1.1.0 | CXIVA_RS01835 and CXIVA_RS08645 and CXIVA_RS03555 | -
15-methyl-3-hydroxy-hexa-decanoyl-ACP hydro-lyase | 15-methyl-3-hydroxy-hexa-decanoyl-ACP => H2O + 15-methyl-trans-hexa-dec-2-enoyl-ACP | cytosol | 4.2.1.0 | - | -
15-methyl-trans-hexa-dec-2-enoyl-ACP:NAD+ oxidoreductase (A-specific) | NADH + H+ + 15-methyl-trans-hexa-dec-2-enoyl-ACP => NAD + 15-methyl-hexa-decanoyl-ACP | cytosol | 1.3.1.0 | - | -
4-methyl-3-oxo-pentanoyl-ACP:NADP+ oxidoreductase | NADPH + H+ + 4-methyl-3-oxo-pentanoyl-ACP <=> NADP + 4-methyl-3-hydroxy-pentanoyl-ACP | cytosol | 1.1.1.0 | CXIVA_RS01835 and CXIVA_RS08645 and CXIVA_RS03555 | -
4-methyl-3-oxo-hexanoyl-ACP:NADP+ oxidoreductase | NADPH + H+ + 4-methyl-3-oxo-hexanoyl-ACP <=> NADP + 4-methyl-3-hydroxy-hexanoyl-ACP | cytosol | 1.1.1.0 | CXIVA_RS01835 and CXIVA_RS08645 and CXIVA_RS03555 | -
4-methyl-3-hydroxy-hexanoyl-ACP hydro-lyase | 4-methyl-3-hydroxy-hexanoyl-ACP => H2O + 4-methyl-trans-hex-2-enoyl-ACP | cytosol | 4.2.1.0 | - | -
4-methyl-trans-hex-2-enoyl-ACP:NAD+ oxidoreductase (A-specific) | NADH + H+ + 4-methyl-trans-hex-2-enoyl-ACP => NAD + 4-methyl-hexanoyl-ACP | cytosol | 1.3.1.0 | - | -
4-methyl-hexanoyl-ACP:malonyl-[acyl-carrier-protein] C-acyltransferase (decarboxylating) | Malonyl-acyl-carrierprotein- + 4-methyl-hexanoyl-ACP => CO2 + ACP + 6-methyl-3-oxo-octanoyl-ACP | cytosol | 2.3.1.0 | CXIVA_RS01830 and CXIVA_RS01850 | -
6-methyl-3-oxo-octanoyl-ACP:NADP+ oxidoreductase | NADPH + H+ + 6-methyl-3-oxo-octanoyl-ACP <=> NADP + 6-methyl-3-hydroxy-octanoyl-ACP | cytosol | 1.1.1.0 | CXIVA_RS01835 and CXIVA_RS08645 and CXIVA_RS03555 | -
6-methyl-3-hydroxy-octanoyl-ACP hydro-lyase | 6-methyl-3-hydroxy-octanoyl-ACP => H2O + 6-methyl-trans-oct-2-enoyl-ACP | cytosol | 4.2.1.0 | - | -
6-methyl-trans-oct-2-enoyl-ACP:NAD+ oxidoreductase (A-specific) | NADH + H+ + 6-methyl-trans-oct-2-enoyl-ACP => NAD + 6-methyl-octanoyl-ACP | cytosol | 1.3.1.0 | - | -
6-methyl-octanoyl-ACP:malonyl-[acyl-carrier-protein] C-acyltransferase (decarboxylating) | Malonyl-acyl-carrierprotein- + 6-methyl-octanoyl-ACP => CO2 + ACP + 8-methyl-3-oxo-decanoyl-ACP | cytosol | 2.3.1.0 | CXIVA_RS01830 and CXIVA_RS01850 | -
8-methyl-3-oxo-decanoyl-ACP:NADP+ oxidoreductase | NADPH + H+ + 8-methyl-3-oxo-decanoyl-ACP <=> NADP + 8-methyl-3-hydroxy-decanoyl-ACP | cytosol | 1.1.1.0 | CXIVA_RS01835 and CXIVA_RS08645 and CXIVA_RS03555 | -
8-methyl-3-hydroxy-decanoyl-ACP hydro-lyase | 8-methyl-3-hydroxy-decanoyl-ACP => H2O + 8-methyl-trans-dec-2-enoyl-ACP | cytosol | 4.2.1.0 | - | -
8-methyl-trans-dec-2-enoyl-ACP:NAD+ oxidoreductase (A-specific) | NADH + H+ + 8-methyl-trans-dec-2-enoyl-ACP => NAD + 8-methyl-decanoyl-ACP | cytosol | 1.3.1.0 | - | -
8-methyl-decanoyl-ACP:malonyl-[acyl-carrier-protein] C-acyltransferase (decarboxylating) | Malonyl-acyl-carrierprotein- + 8-methyl-decanoyl-ACP => CO2 + ACP + 10-methyl-3-oxo-dodecanoyl-ACP | cytosol | 2.3.1.0 | CXIVA_RS01830 and CXIVA_RS01850 | -
10-methyl-3-oxo-dodecanoyl-ACP:NADP+ oxidoreductase | NADPH + H+ + 10-methyl-3-oxo-dodecanoyl-ACP <=> NADP + 10-methyl-3-hydroxy-dodecanoyl-ACP | cytosol | 1.1.1.0 | CXIVA_RS01835 and CXIVA_RS08645 and CXIVA_RS03555 | -
10-methyl-3-hydroxy-dodecanoyl-ACP hydro-lyase | 10-methyl-3-hydroxy-dodecanoyl-ACP => H2O + 10-methyl-trans-dodec-2-enoyl-ACP | cytosol | 4.2.1.0 | - | -
10-methyl-trans-dodec-2-enoyl-ACP:NAD+ oxidoreductase (A-specific) | NADH + H+ + 10-methyl-trans-dodec-2-enoyl-ACP => NAD + 10-methyl-dodecanoyl-ACP | cytosol | 1.3.1.0 | - | -
10-methyl-dodecanoyl-ACP:malonyl-[acyl-carrier-protein] C-acyltransferase (decarboxylating) | Malonyl-acyl-carrierprotein- + 10-methyl-dodecanoyl-ACP => CO2 + ACP + 12-methyl-3-oxo-tetra-decanoyl-ACP | cytosol | 2.3.1.0 | CXIVA_RS01830 and CXIVA_RS01850 | -
12-methyl-3-oxo-tetra-decanoyl-ACP:NADP+ oxidoreductase | NADPH + H+ + 12-methyl-3-oxo-tetra-decanoyl-ACP <=> NADP + 12-methyl-3-hydroxy-tetra-decanoyl-ACP | cytosol | 1.1.1.0 | CXIVA_RS01835 and CXIVA_RS08645 and CXIVA_RS03555 | -
12-methyl-3-hydroxy-tetra-decanoyl-ACP hydro-lyase | 12-methyl-3-hydroxy-tetra-decanoyl-ACP => H2O + 12-methyl-trans-tetra-dec-2-enoyl-ACP | cytosol | 4.2.1.0 | - | -
12-methyl-trans-tetra-dec-2-enoyl-ACP:NAD+ oxidoreductase (A-specific) | NADH + H+ + 12-methyl-trans-tetra-dec-2-enoyl-ACP => NAD + 12-methyl-tetra-decanoyl-ACP | cytosol | 1.3.1.0 | - | -
12-methyl-tetra-decanoyl-ACP:malonyl-[acyl-carrier-protein] C-acyltransferase (decarboxylating) | Malonyl-acyl-carrierprotein- + 12-methyl-tetra-decanoyl-ACP => CO2 + ACP + 14-methyl-3-oxo-hexa-decanoyl-ACP | cytosol | 2.3.1.0 | CXIVA_RS01830 and CXIVA_RS01850 | -
14-methyl-3-oxo-hexa-decanoyl-ACP:NADP+ oxidoreductase | NADPH + H+ + 14-methyl-3-oxo-hexa-decanoyl-ACP <=> NADP + 14-methyl-3-hydroxy-hexa-decanoyl-ACP | cytosol | 1.1.1.0 | CXIVA_RS01835 and CXIVA_RS08645 and CXIVA_RS03555 | -
14-methyl-3-hydroxy-hexa-decanoyl-ACP hydro-lyase | 14-methyl-3-hydroxy-hexa-decanoyl-ACP => H2O + 14-methyl-trans-hexa-dec-2-enoyl-ACP | cytosol | 4.2.1.0 | - | -
14-methyl-trans-hexa-dec-2-enoyl-ACP:NAD+ oxidoreductase (A-specific) | NADH + H+ + 14-methyl-trans-hexa-dec-2-enoyl-ACP => NAD + 14-methyl-hexa-decanoyl-ACP | cytosol | 1.3.1.0 | - | -
DNA replication | => DNA replication | cytosol | - | CXIVA_RS05170 and CXIVA_RS05070 and CXIVA_RS13060 and CXIVA_RS11180 and CXIVA_RS04910 and CXIVA_RS01445 and CXIVA_RS10875 and CXIVA_RS05865 and CXIVA_RS10460 and CXIVA_RS12215 and CXIVA_RS12400 and CXIVA_RS08570 and CXIVA_RS04890 and CXIVA_RS03570 and CXIVA_RS11710 and CXIVA_RS11705 and CXIVA_RS04705 and CXIVA_RS02670 and CXIVA_RS05900 and CXIVA_RS11150 and CXIVA_RS06040 and CXIVA_RS11795 and CXIVA_RS04895 and CXIVA_RS04915 | -
aminopeptidase | H2O + gly-asp-L <=> Glycine + L-Aspartate | cytosol | 3.4.13.18 | CXIVA_RS09160 or CXIVA_RS08890 | -
Gly-Phe aminopeptidase | H2O + Gly-Phe <=> Glycine + L-Phenylalanine | cytosol | 3.4.11.2 | CXIVA_RS09160 or CXIVA_RS08890 | -
aminopeptidase | H2O + L-alanylglycine <=> Glycine + L-Alanine | cytosol | 3.4.13.18 | CXIVA_RS09160 or CXIVA_RS08890 | -
Gly-Try aminopeptidase | H2O + Gly-Tyr <=> Glycine + L-Tyrosine | cytosol | 3.4.11.2 | CXIVA_RS09160 or CXIVA_RS08890 | -
aminopeptidase | H2O + Gly-Gln <=> Glycine + L-Glutamine | cytosol | 3.4.13.18 | CXIVA_RS09160 or CXIVA_RS08890 | -
Gly-Cys aminopeptidase | H2O + Gly-Cys <=> Glycine + L-Cysteine | cytosol | 3.4.11.2 | CXIVA_RS09160 or CXIVA_RS08890 | -
methionyl aminopeptidase | H2O + gly-glu-L <=> L-Glutamate + Glycine | cytosol | - | CXIVA_RS09160 or CXIVA_RS08890 | -
10-Formyltetrahydrofolate:L-glutamate ligase (ADP-forming) | ATP + L-Glutamate + 10-Formyltetrahydrofolate => ADP + Phosphate + H+ + 10-Formyl-THF-L-glutamate | cytosol | 6.3.2.12, 6.3.2.17 | CXIVA_RS07025 and CXIVA_RS01430 | -
methionyl aminopeptidase | H2O + ala-L-glu-L <=> L-Glutamate + L-Alanine | cytosol | - | CXIVA_RS09160 or CXIVA_RS08890 | -
4-Hydroxy-L-glutamate:2-oxoglutarate aminotransferase | 2-Oxoglutarate + 4-Hydroxy-L-glutamate <=> L-Glutamate + 4-Hydroxy-2-oxoglutarate | cytosol | 2.6.1.23 | CXIVA_RS03240 and CXIVA_RS04480 and CXIVA_RS09990 | -
methionyl aminopeptidase | H2O + ala-L-Thr-L <=> L-Alanine + L-Threonine | cytosol | - | CXIVA_RS09160 or CXIVA_RS08890 | -
aminopeptidase | H2O + Ala-Gln <=> L-Alanine + L-Glutamine | cytosol | 3.4.13.18 | CXIVA_RS09160 or CXIVA_RS08890 | -
aminopeptidase | H2O + ala-L-asp-L <=> L-Alanine + L-Aspartate | cytosol | 3.4.13.18 | CXIVA_RS09160 or CXIVA_RS08890 | -
aminopeptidase | H2O + Ala-His <=> L-Alanine + L-Histidine | cytosol | 3.4.13.18 | CXIVA_RS09160 or CXIVA_RS08890 | -
methionyl aminopeptidase | H2O + H+ + met-L-ala-L <=> L-Alanine + L-Methionine | cytosol | - | CXIVA_RS09160 or CXIVA_RS08890 | -
aminopeptidase | H2O + Gly-Met <=> Glycine + L-Methionine | cytosol | 3.4.13.18 | CXIVA_RS09160 or CXIVA_RS08890 | -
Gly-Leu aminopeptidase | H2O + Gly-Leu <=> Glycine + L-Leucine | cytosol | 3.4.11.2 | CXIVA_RS09160 or CXIVA_RS08890 | -
methionyl aminopeptidase | H2O + gly-asn-L <=> Glycine + L-Asparagine | cytosol | - | CXIVA_RS09160 or CXIVA_RS08890 | -
4-methyl-pentanoyl-ACP:malonyl-[acyl-carrier-protein] C-acyltransferase (decarboxylating) | Malonyl-acyl-carrierprotein- + 4-methyl-pentanoyl-ACP => CO2 + ACP + 6-methyl-3-oxo-heptanoyl-ACP | cytosol | 2.3.1.0 | CXIVA_RS01830 and CXIVA_RS01850 | -
6-methyl-3-oxo-heptanoyl-ACP:NADP+ oxidoreductase | NADPH + H+ + 6-methyl-3-oxo-heptanoyl-ACP <=> NADP + 6-methyl-3-hydroxy-heptanoyl-ACP | cytosol | 1.1.1.0 | CXIVA_RS01835 and CXIVA_RS08645 and CXIVA_RS03555 | -
NAD kinase (dTTP) | NAD + TTP <=> NADP + H+ + dTDP | cytosol | 2.7.1.23 | CXIVA_RS12175 | -
methionyl aminopeptidase | H2O + gly-pro-L => Glycine + L-Proline | cytosol | - | CXIVA_RS09160 or CXIVA_RS08890 | -
(S)-2-methylbutanoyl-CoA:oxygen 2,3-oxidoreductase | O2 + 2 2-Methylbutyryl-CoA <=> 2 H2O + 2 Tiglyl-CoA | cytosol | 1.3.99.2 | CXIVA_RS01235 and CXIVA_RS13500 and CXIVA_RS12690 | -
FACOAL150(anteiso) | ATP + CoA + fa4 => PPi + AMP + fa4coa | cytosol | 6.2.1.3 | CXIVA_RS07480 and CXIVA_RS10525 and CXIVA_RS03145 | -
6-methyl-heptanoyl-ACP:malonyl-[acyl-carrier-protein] C-acyltransferase (decarboxylating) | Malonyl-acyl-carrierprotein- + 6-methyl-heptanoyl-ACP => CO2 + ACP + 8-methyl-3-oxo-nonanoyl-ACP | cytosol | 2.3.1.0 | CXIVA_RS01830 and CXIVA_RS01850 | -
8-methyl-3-oxo-nonanoyl-ACP:NADP+ oxidoreductase | NADPH + H+ + 8-methyl-3-oxo-nonanoyl-ACP <=> NADP + 8-methyl-3-hydroxy-nonanoyl-ACP | cytosol | 1.1.1.0 | CXIVA_RS01835 and CXIVA_RS08645 and CXIVA_RS03555 | -
pyruvate ferredoxin oxidoreductase | CO2 + Acetyl-CoA + H+ + Reducedferredoxin <=> CoA + Pyruvate + Oxidizedferredoxin | cytosol | 1.2.7.1 | CXIVA_RS10295 or CXIVA_RS10310 or CXIVA_RS10305 or CXIVA_RS10300 or CXIVA_RS10565 | -
2-Acetolactate pyruvate-lyase (carboxylating) | TPP + ALCTT <=> Pyruvate + 2-Hydroxyethyl-ThPP | cytosol | 2.2.1.6 | CXIVA_RS12115 and CXIVA_RS08380 and CXIVA_RS08375 and CXIVA_RS11010 | -
(S)-2-Aceto-2-hydroxybutanoate pyruvate-lyase (carboxylating) | 2-Oxobutyrate + 2-Hydroxyethyl-ThPP <=> TPP + 2-Aceto-2-hydroxybutanoate | cytosol | 2.2.1.6 | CXIVA_RS12115 and CXIVA_RS08380 and CXIVA_RS08375 and CXIVA_RS11010 | -
NCAIR synthetase and NCAIR mutase | ATP + H2CO3 + AIR => ADP + Phosphate + H+ + 5'-Phosphoribosyl-4-carboxy-5-aminoimidazole | cytosol | - | CXIVA_RS02590 | -
4-amino-5-hydroxymethyl-2-methylpyrimidine synthetase | H2O + AIR <=> 0.5 O2 + Phosphate + H+ + Glycolaldehyde + Toxopyrimidine | cytosol | - | CXIVA_RS07505 | -
Ethanolamine:oxygen oxidoreductase (deaminating) | NH3 + H2O2 + Glycolaldehyde => H2O + O2 + Aminoethanol | cytosol | 1.4.3.8 | - | -
Acetyl-CoA:carbon-dioxide ligase (ADP-forming) | Acetyl-CoA + Carboxybiotin-carboxyl-carrier protein => Malonyl-CoA + Holo-[carboxylase] | cytosol | 6.4.1.2 | CXIVA_RS01855 and CXIVA_RS01860 | -
guanylate kinase (GMP:dATP) | H+ + dATP + GMP <=> GDP + dADP | cytosol | - | CXIVA_RS05860 and CXIVA_RS11525 | -
RNA transcription | => RNA transcription | cytosol | - | CXIVA_RS09190 and CXIVA_RS10455 and CXIVA_RS10500 and CXIVA_RS04930 and CXIVA_RS11760 and CXIVA_RS01545 and CXIVA_RS06030 and CXIVA_RS12395 | -
aminopeptidase | H2O + Ala-Leu => L-Alanine + L-Leucine | cytosol | 3.4.13.18 | CXIVA_RS09160 or CXIVA_RS08890 | -
FACOAL170(anteiso) | ATP + CoA + fa12 => PPi + AMP + fa12coa | cytosol | 6.2.1.3 | CXIVA_RS07480 and CXIVA_RS10525 and CXIVA_RS03145 | -
Protein biosynthesis | => Protein biosynthesis | cytosol | - | CXIVA_RS10485 and CXIVA_RS10880 and CXIVA_RS11720 and CXIVA_RS09060 and CXIVA_RS04925 and CXIVA_RS01555 and CXIVA_RS09120 and CXIVA_RS09090 and CXIVA_RS05895 and CXIVA_RS10395 and CXIVA_RS09125 and CXIVA_RS09075 and CXIVA_RS09085 and CXIVA_RS05545 and CXIVA_RS01385 and CXIVA_RS01560 and CXIVA_RS09135 and CXIVA_RS12350 and CXIVA_RS10505 and CXIVA_RS11775 and CXIVA_RS12355 and CXIVA_RS04235 and CXIVA_RS09065 and CXIVA_RS04230 and CXIVA_RS10015 and CXIVA_RS05905 and CXIVA_RS03775 and CXIVA_RS01550 and CXIVA_RS08450 and CXIVA_RS09110 and CXIVA_RS03205 and CXIVA_RS01325 and CXIVA_RS12065 and CXIVA_RS01535 and CXIVA_RS09130 and CXIVA_RS02685 and CXIVA_RS09185 and CXIVA_RS01580 and CXIVA_RS09070 and CXIVA_RS05920 and CXIVA_RS11780 and CXIVA_RS09195 and CXIVA_RS09115 and CXIVA_RS09055 and CXIVA_RS13050 and CXIVA_RS08500 and CXIVA_RS09095 and CXIVA_RS09145 and CXIVA_RS05555 and CXIVA_RS09105 and CXIVA_RS09080 and CXIVA_RS11420 and CXIVA_RS09140 and CXIVA_RS07020 and CXIVA_RS09100 and CXIVA_RS06055 and CXIVA_RS09045 and CXIVA_RS09180 and CXIVA_RS09050 and CXIVA_RS03200 and CXIVA_RS11430 and CXIVA_RS09175 and CXIVA_RS11945 and CXIVA_RS10620 and CXIVA_RS12070 and CXIVA_RS11190 and CXIVA_RS11165 and CXIVA_RS06815 and CXIVA_RS01530 | -
12-methyl-tridecanoyl-ACP:malonyl-[acyl-carrier-protein] C-acyltransferase (decarboxylating) | Malonyl-acyl-carrierprotein- + 12-methyl-tridecanoyl-ACP => CO2 + ACP + 14-methyl-3-oxo-pentadecanoyl-ACP | cytosol | 2.3.1.0 | CXIVA_RS01830 and CXIVA_RS01850 | -
14-methyl-3-oxo-pentadecanoyl-ACP:NADP+ oxidoreductase | NADPH + H+ + 14-methyl-3-oxo-pentadecanoyl-ACP <=> NADP + 14-methyl-3-hydroxy-pentadecanoyl-ACP | cytosol | 1.1.1.0 | CXIVA_RS01835 and CXIVA_RS08645 and CXIVA_RS03555 | -
ATP:D-fructose 6-phosphotransferase | ATP + D-Fructose <=> ADP + H+ + D-fructose-6-phosphate | cytosol | 2.7.1.1, 2.7.1.4 | CXIVA_RS06920 | -
D-glucose-6-phosphate aldose-ketose-isomerase | D-glucose-6-phosphate <=> D-fructose-6-phosphate | cytosol | 5.3.1.9 | CXIVA_RS03820 and CXIVA_RS05560 and CXIVA_RS04555 | -
2-Acetolactate methylmutase | ALCTT <=> 2-Oxo-3-hydroxyisovalerate | cytosol | 5.4.99.3 | CXIVA_RS12110 | -
3-Oxooctodecanoyl-ACP:malonyl-[acyl-carrier-protein] C-acyltransferase (decarboxylating) | hexadecanoyl-acp + Malonyl-acyl-carrierprotein- => CO2 + ACP + 3-Oxooctodecanoyl-ACP | cytosol | 2.3.1.0 | CXIVA_RS01830 and CXIVA_RS01850 | -
3-Hydroxyoctodecanoyl-ACP:NADP+ oxidoreductase | NADPH + H+ + 3-Oxooctodecanoyl-ACP <=> NADP + 3-Hydroxyoctodecanoyl-ACP | cytosol | 1.1.1.0 | CXIVA_RS01835 and CXIVA_RS08645 and CXIVA_RS03555 | -
rxn04132 | H2O + 5-Hydroxyisourate => CO2 + H+ + (R)-Allantoin | cytosol | - | - | -
FACOAL140(ISO) | ATP + CoA + fa1 => PPi + AMP + fa1coa | cytosol | 6.2.1.3 | CXIVA_RS03145 and CXIVA_RS07480 and CXIVA_RS10525 | -
glycerol-3-phosphate: acyl-coa acyltransferase (16:0) | H+ + Glycerol-3-phosphate + Palmitoyl-CoA => CoA + 1-hexadecanoyl-sn-glycerol 3-phosphate | cytosol | 2.3.1.15 | CXIVA_RS10445 and CXIVA_RS10580 | -
palmitoyl-1-acylglycerol-3-phosphate O-acyltransferase | Palmitoyl-CoA + 1-hexadecanoyl-sn-glycerol 3-phosphate => CoA + 1,2-dihexadecanoyl-sn-glycerol 3-phosphate | cytosol | 2.3.1.51 | CXIVA_RS04500 | -
FACOAL170(ISO) | ATP + CoA + fa11 => PPi + AMP + fa11coa | cytosol | 6.2.1.3 | CXIVA_RS07480 and CXIVA_RS10525 and CXIVA_RS03145 | -
FACOAL150(ISO) | ATP + CoA + fa3 => PPi + AMP + fa3coa | cytosol | 6.2.1.3 | CXIVA_RS07480 and CXIVA_RS10525 and CXIVA_RS03145 | -
1,4-alpha-glucan-branching enzyme | Phosphate + Glycogen <=> Glucose-1-phosphate + glycogen(n-1) | cytosol | - | CXIVA_RS02680 and CXIVA_RS03645 | -
rxn04133 | H2O + 5-Hydroxyisourate => CO2 + H+ + Allantoin | cytosol | - | - | -
8-methyl-nonanoyl-ACP:malonyl-[acyl-carrier-protein] C-acyltransferase (decarboxylating) | Malonyl-acyl-carrierprotein- + 8-methyl-nonanoyl-ACP => CO2 + ACP + 10-methyl-3-oxo-undecanoyl-ACP | cytosol | 2.3.1.0 | CXIVA_RS01830 and CXIVA_RS01850 | -
10-methyl-3-oxo-undecanoyl-ACP:NADP+ oxidoreductase | NADPH + H+ + 10-methyl-3-oxo-undecanoyl-ACP <=> NADP + 10-methyl-3-hydroxy-undecanoyl-ACP | cytosol | 1.1.1.0 | CXIVA_RS01835 and CXIVA_RS08645 and CXIVA_RS03555 | -
hydrogen peroxide reductase (thioredoxin) | H2O2 + trdrd => 2 H2O + trdox | cytosol | 1.11.1.- | CXIVA_RS06130 | -
Cystathionine L-homocysteine-lyase (deaminating) | H2O + Cystathionine => NH3 + Pyruvate + Homocysteine | cytosol | 4.4.1.8 | CXIVA_RS04295 | -
2-Methylpropanoyl-CoA:oxygen 2,3-oxidoreductase | O2 + 2 Isobutyryl-CoA => 2 H2O + 2 Methacrylyl-CoA | cytosol | 1.3.99.2 | CXIVA_RS01235 and CXIVA_RS12690 and CXIVA_RS13500 | -
10-methyl-undecanoyl-ACP:malonyl-[acyl-carrier-protein] C-acyltransferase (decarboxylating) | Malonyl-acyl-carrierprotein- + 10-methyl-undecanoyl-ACP => CO2 + ACP + 12-methyl-3-oxo-tridecanoyl-ACP | cytosol | 2.3.1.0 | CXIVA_RS01830 and CXIVA_RS01850 | -
12-methyl-3-oxo-tridecanoyl-ACP:NADP+ oxidoreductase | NADPH + H+ + 12-methyl-3-oxo-tridecanoyl-ACP <=> NADP + 12-methyl-3-hydroxy-tridecanoyl-ACP | cytosol | 1.1.1.0 | CXIVA_RS01835 and CXIVA_RS08645 and CXIVA_RS03555 | -
stearoyl-UDP-glucosyltransferase (monoglucosyl) | UDP-glucose + 1,2-Diacyl-sn-glycerol dioctadecanoyl => UDP + Monoglucosyl-1,2 distearoylglycerol | cytosol | - | - | -
stearoyl-UDP-glucosyltransferase (diglucosyl) | UDP-glucose + Monoglucosyl-1,2 distearoylglycerol => UDP + Diglucosyl-1,2 distearoylglycerol | cytosol | - | - | -
stearoyl-lipoteichoic acid synthesis (n=24), linked, unsubstituted | 24 CDPglycerol + Diglucosyl-1,2 distearoylglycerol => 24 CMP + 24 H+ + Stearoyllipoteichoic acid (n=24), linked, unsubstituted | cytosol | 2.7.8.12 | - | -
stearoyl-lipoteichoic acid synthesis (n=24), unlinked, D-alanine substituted | 24 ATP + 24 D-Alanine + Stearoyllipoteichoic acid (n=24), linked, unsubstituted => 24 PPi + 24 AMP + 48 H+ + Stearoyllipoteichoic acid (n=24), linked, D-alanine substituted | cytosol | - | - | -
stearoyl-lipoteichoic acid synthesis (n=24), linked, glucose substituted | 24 UDP-glucose + Stearoyllipoteichoic acid (n=24), linked, unsubstituted => 24 UDP + Stearoyllipoteichoic acid (n=24), linked, glucose substituted | cytosol | 2.4.1.52 | - | -
stearoyl-lipoteichoic acid synthesis (n=24), linked, N-acetylglucosamine substituted | 24 UDP-N-acetylglucosamine + Stearoyllipoteichoic acid (n=24), linked, unsubstituted => 24 UDP + Stearoyllipoteichoic acid (n=24), linked, N-acetyl-D-glucosamine | cytosol | 2.7.8.- | - | -
2-octaprenyl-6-methoxyphenol hydroxylase | O2 + 2-Octaprenyl-6-methoxyphenol => H2O + 2-Octaprenyl-6-methoxy-1,4-benzoquinone | cytosol | - | - | -
2-octaprenylphenol hydroxylase | O2 + 2 2-Octaprenylphenol => 2 2-Octaprenyl-6-hydroxyphenol | cytosol | - | - | -
TECA4S | H2O + 30 UDP-glucose + 30 UDP-N-acetyl-D-galactosamine => 30 UDP + 30 H+ + 30 UMP + tcam | cytosol | - | - | -
rxn12008 | Isopentenyldiphosphate + all-trans-Heptaprenyl diphosphate => PPi + H+ + Farnesylfarnesylgeraniol | cytosol | 2.5.1.- | - | -
Adenosine 3',5'-bisphosphate 3'-phosphohydrolase | H2O + Adenosine 3-5-bisphosphate => Phosphate + AMP | cytosol | 3.1.3.7 | - | -
CDP-glycerol:poly(glycerophosphate) glycerophosphotransferase | 45 CDPglycerol + N-Acetyl-beta-D-mannosaminyl-1,4-N-acetyl-D- glucosaminyldiphosphoundecaprenol => 45 CMP + 45 H+ + Prenol-45n teichoic acid | cytosol | 2.7.8.12 | - | -
D-alanine-poly(phosphoribitol) ligase | 45 ATP + 45 D-Alanine + Prenol-45n teichoic acid => 45 PPi + 45 AMP + 90 H+ + Prenol-45n teichoic acid-alanine substituted | cytosol | 6.1.1.13 | CXIVA_RS07995 and CXIVA_RS07990 | -
Poly(glycerol-phosphate) alpha-glucosyltransferase | 45 UDP-glucose + Prenol-45n teichoic acid => 45 UDP + Prenol-45n teichoic acid-glucose substituted | cytosol | 2.4.1.52 | - | -
menaquinone biosynthesis protein-related | 2-Oxoglutarate + H+ + Isochorismate => CO2 + Pyruvate + SHCHC | cytosol | 2.5.1.64, 4.1.1.71, 4.1.3.- | - | -
S-Adenosyl-L-methionine hydrolase | H+ + 5-Methylthioadenosine + L-Homoserine => H2O + S-Adenosyl-L-methionine | cytosol | 3.3.1.2 | - | -
Spermidine synthase | S-Adenosyl-L-methionine + Putrescine => CO2 + 5-Methylthioadenosine + Spermidine | cytosol | - | - | -